Citric acid cycle in Staphylococcus aureus M0415
Subsystem of AGORA2 Staphylococcus aureus M0415, a genome-scale metabolic model of Staphylococcus aureus M0415, version 2.01. It holds 21 reactions and 21 genes.

1. aconitase (half-reaction A, Citrate hydro-lyase) (ACONTa), EC 4.2.1.3
   Citrate ⇌ cis-Aconitate + H2O  (cytosol)
   Genes: unknown gene and B963_RS14190

2. aconitase (half-reaction B, Isocitrate hydro-lyase) (ACONTb), EC 4.2.1.3
   cis-Aconitate + H2O ⇌ Isocitrate  (cytosol)
   Genes: B963_RS14190 and unknown gene

3. isocitrate dehydrogenase NAD irreversible (ICDHxi)
   Isocitrate + NAD+ → 2-Oxoglutarate + CO2 + NADH  (cytosol)

4. 2-oxoglutarate synthase (rev) (OOR2r), EC 1.2.7.3
   CO2 + Reduced ferredoxin + Succinyl-CoA ⇌ 2-Oxoglutarate + CoA + Oxidized ferredoxin + H+  (cytosol)
   Genes: B963_RS13885 or B963_RS13890

5. 2-oxoglutarate dehydrogenase (r0163c), EC 1.2.4.2
   2-Oxoglutarate + H+ + Thiamine diphosphate → 3-Carboxy-1-hydroxypropyl-ThPP + CO2  (cytosol)
   Genes: 1224930.3.2074_12.peg or 1224930.3.2075_11.peg

6. 3-Carboxy-1-hydroxypropyl-ThPP:lipoamide (3CARLPDH), EC 1.2.4.2
   3-Carboxy-1-hydroxypropyl-ThPP + lipoamide ⇌ S-Succinyldihydrolipoamide + Thiamine diphosphate  (cytosol)
   Genes: 1224930.3.2074_12.peg or 1224930.3.2075_11.peg

7. Isocitrate Dehydrogenase (NADP) (ICDHy), EC 1.1.1.42
   Isocitrate + NADP+ → 2-Oxoglutarate + CO2 + NADPH  (cytosol)
   Genes: 1224930.3.2349_7.peg

8. Oxaloacetate synthase, reversible (OAASr), EC 2.3.3.1, 2.3.3.3, 4.1.3.7
   Citrate + CoA + H+ ⇌ Acetyl-CoA + H2O + Oxaloacetate  (cytosol)
   Genes: 1224930.3.2350.peg

9. Malate Dehydrogenase (MDH), EC 1.1.1.299, 1.1.1.37
   L-malate + NAD+ ⇌ H+ + NADH + Oxaloacetate  (cytosol)
   Genes: 1224930.3.870_38.peg

10. phosphoenolpyruvate carboxykinase (PPCK), EC 4.1.1.49
   ATP + Oxaloacetate → ADP + CO2 + Phosphoenolpyruvate  (cytosol)
   Genes: 1224930.3.2440_20.peg

11. succinate dehyrdogenase (SUCD4), EC 1.3.99.1
   FADH2 + Ubiquinone-8 ⇌ FAD + Ubiquinol-8  (cytosol)
   Genes: (B963_RS13170 and B963_RS13175) or B963_RS13165

12. fumarate reductase (FRD7), EC 1.3.99.1
   Fumarate + Ubiquinol-8 → Ubiquinone-8 + Succinate  (cytosol)

13. succinate dehydrogenase (SUCD1), EC 1.3.5.2
   FAD + Succinate ⇌ FADH2 + Fumarate  (cytosol)
   Genes: B963_RS13175 and B963_RS13170 and B963_RS13165

14. Fumarase (FUM), EC 4.2.1.2
   Fumarate + H2O ⇌ L-malate  (cytosol)
   Genes: 1224930.3.2501_36.peg

15. (S)-Malate:FAD oxidoreductase, irreversible (MALFADOi)
   FAD + L-malate → FADH2 + Oxaloacetate  (cytosol)
   Genes: B963_RS05620 or B963_RS06800

16. Malate dehydrogenase (ubiquinone 8 as acceptor) (MDH2), EC 1.1.5.4
   L-malate + Ubiquinone-8 → Oxaloacetate + Ubiquinol-8  (cytosol)
   Genes: 1224930.3.300_40.peg

17. Malate dehydrogenase (menaquinone 8 as acceptor) (MDH3), EC 1.1.5.4
   L-malate + Menaquinone 8 → Menaquinol 8 + Oxaloacetate  (cytosol)
   Genes: 1224930.3.300_40.peg

18. succinate dehydrogenase (irreversible) (SUCDi), EC 1.3.5.2
   Ubiquinone-8 + Succinate → Fumarate + Ubiquinol-8  (cytosol)
   Genes: 1224930.3.1805_32.peg or 1224930.3.1806_27.peg or 1224930.3.1807_28.peg

19. succinate dehydrogenase (irreversible) (menaquinone8) (SUCDimq)
   Menaquinone 8 + Succinate → Fumarate + Menaquinol 8  (cytosol)
   Genes: 1224930.3.1805_32.peg or 1224930.3.1806_27.peg or 1224930.3.1807_28.peg

20. succinyl-CoA synthetase (ADP-forming) (SUCOAS), EC 6.2.1.5
   ATP + CoA + Succinate ⇌ ADP + phosphate + Succinyl-CoA  (cytosol)
   Genes: 1224930.3.1906_21.peg or 1224930.3.1907_20.peg

21. succinyl-CoA:enzyme N6-(dihydrolipoyl)lysine S-succinyltransferase, irreversible (r0556ci)
   dihydrolipoamide + Succinyl-CoA → S-Succinyldihydrolipoamide + CoA  (cytosol)
   Genes: 1224930.3.2074_12.peg or 1224930.3.2075_11.peg